bin16.mdl (vicru93/Community-scale-metabolic-modelling-in-AD): Methane metabolism
Organism: an organism or community that the file does not name
4 reactions and 8 genes.
The model file names no subsystems; reactions are grouped by the subsystem or pathway that their identifiers have in BiGG, VMH, KEGG or MetaCyc, so a group may be only a fragment of its pathway.

1. ATP:D-fructose-6-phosphate 1-phosphotransferase, EC 2.7.1.11
   ATP + D-fructose-6-phosphate => ADP + H+ + D-fructose-1,6-bisphosphate  (cytosol)
   Genes: bin16_IDBA_re-assembly_contigs.fa_assembly.RAST.CDS.520_mRNA and bin16_IDBA_re-assembly_contigs.fa_assembly.RAST.CDS.1008_mRNA and bin16_IDBA_re-assembly_contigs.fa_assembly.RAST.CDS.520 and bin16_IDBA_re-assembly_contigs.fa_assembly.RAST.CDS.1008

2. D-fructose-1,6-bisphosphate D-glyceraldehyde-3-phosphate-lyase (glycerone-phosphate-forming), EC 4.1.2.13
   D-fructose-1,6-bisphosphate <=> Glycerone-phosphate + Glyceraldehyde3-phosphate  (cytosol)
   Genes: bin16_IDBA_re-assembly_contigs.fa_assembly.RAST.CDS.1880_mRNA and bin16_IDBA_re-assembly_contigs.fa_assembly.RAST.CDS.1880

3. carbon monoxide dehydrogenase/acetyl-CoA synthase (CODH/ACS), EC 2.1.1.-, 2.3.1.-, 2.3.1.169, 1.2.99.2, 1.2.7.4
   CoA + CO + 5-Methyl-H4MPT => Acetyl-CoA + H+ + H4MPT  (cytosol)
   Genes: bin16_IDBA_re-assembly_contigs.fa_assembly.RAST.CDS.2065_mRNA and bin16_IDBA_re-assembly_contigs.fa_assembly.RAST.CDS.2065

4. S-(hydroxymethyl)glutathione synthase, EC 4.4.1.22
   GSH + Formaldehyde <=> S-(Hydroxymethyl)glutathione  (cytosol)